One subsystem of AGORA2 Myroides odoratimimus CIP 101113, a genome-scale metabolic model of Myroides odoratimimus CIP 101113, version 2.01: 3 reactions and 9 genes.
Reactions are grouped by the subsystem they have in other AGORA2 strains.

1. Superoxide Dismutase, EC 1.15.1.1
   2 H+ + 2 superoxide → Hydrogen peroxide + O2  (cytoplasm)
   Genes: HMPREF9715_RS16060 or HMPREF9715_RS17590
   KEGG R00275; MetaNetX MNXR104498

2. hydrogen peroxide reductase (thioredoxin), EC 1.11.1.7
   Hydrogen peroxide + Reduced thioredoxin → 2 H2O + Oxidized thioredoxin  (cytoplasm)
   Genes: HMPREF9715_RS10455 or HMPREF9715_RS16625 or HMPREF9715_RS03150 or HMPREF9715_RS02140 or HMPREF9715_RS13975
   MetaNetX MNXR84323

3. Hydrogen-Peroxide:Hydrogen-Peroxide Oxidoreductase Ec:1.11.1.6
   2 Hydrogen peroxide → 2 H2O + O2  (cytoplasm)
   Genes: HMPREF9715_RS12975 or HMPREF9715_RS05555
   MetaNetX MNXR1045

Subsystem: ROS detoxification